A KEGG organism pathway
Organism: Mycoplasmopsis canis LV (Prokaryotes > Bacteria > Mycoplasmatota > Mycoplasmopsis)
Derived from the reference map by orthology, which does not show that the pathway is active here.

[Reactions]
  Inosine <=> Hypoxanthine. Inosine + Orthophosphate <=> Hypoxanthine + alpha-D-Ribose 1-phosphate (R01863, EC 2.4.2.1). Catalysed by purine-nucleoside phosphorylase: AAW50_01720.
  AMP <=> ADP. ATP + AMP <=> 2 ADP (R00127, EC 2.7.4.3). Catalysed by adenylate kinase: AAW50_02685.
  GMP <=> GDP. ATP + GMP <=> ADP + GDP (R00332, EC 2.7.4.8). Catalysed by guanylate kinase: AAW50_02745.
  Guanosine <=> Guanine. Guanosine + Orthophosphate <=> Guanine + alpha-D-Ribose 1-phosphate (R02147, EC 2.4.2.1). Catalysed by purine-nucleoside phosphorylase: AAW50_01720.
  D-Ribose 5-phosphate => 5-Phospho-alpha-D-ribose 1-diphosphate. ATP + D-Ribose 5-phosphate <=> AMP + 5-Phospho-alpha-D-ribose 1-diphosphate (R01049, EC 2.7.6.1). Catalysed by ribose-phosphate pyrophosphokinase: AAW50_03150.
  1-(5'-Phosphoribosyl)-5-amino-4-imidazolecarboxamide <=> 5-Amino-4-imidazolecarboxyamide. 1-(5'-Phosphoribosyl)-5-amino-4-imidazolecarboxamide + Diphosphate <=> 5-Amino-4-imidazolecarboxyamide + 5-Phospho-alpha-D-ribose 1-diphosphate (R04378, EC 2.4.2.7). Catalysed by adenine phosphoribosyltransferase: AAW50_02180.
  Hypoxanthine => IMP. IMP + Diphosphate <=> Hypoxanthine + 5-Phospho-alpha-D-ribose 1-diphosphate (R01132, EC 2.4.2.8). Catalysed by hypoxanthine phosphoribosyltransferase: AAW50_03030.
  Adenine <=> Deoxyadenosine. Deoxyadenosine + Orthophosphate <=> Adenine + 2-Deoxy-D-ribose 1-phosphate (R02557, EC 2.4.2.1). Catalysed by purine-nucleoside phosphorylase: AAW50_01720.
  dAMP <=> dADP. ATP + dAMP <=> ADP + dADP (R01547, EC 2.7.4.3). Catalysed by adenylate kinase: AAW50_02685.
  Deoxyinosine <=> Hypoxanthine. Deoxyinosine + Orthophosphate <=> Hypoxanthine + 2-Deoxy-D-ribose 1-phosphate (R02748, EC 2.4.2.1). Catalysed by purine-nucleoside phosphorylase: AAW50_01720.
  AMP <=> Adenine. AMP + Diphosphate <=> Adenine + 5-Phospho-alpha-D-ribose 1-diphosphate (R00190, EC 2.4.2.7). Catalysed by adenine phosphoribosyltransferase: AAW50_02180.
  Adenosine <=> Adenine. Adenosine + Orthophosphate <=> Adenine + alpha-D-Ribose 1-phosphate (R01561, EC 2.4.2.1). Catalysed by purine-nucleoside phosphorylase: AAW50_01720.
  Xanthine => Xanthosine 5'-phosphate. Xanthosine 5'-phosphate + Diphosphate <=> Xanthine + 5-Phospho-alpha-D-ribose 1-diphosphate (R02142, EC 2.4.2.8). Catalysed by hypoxanthine phosphoribosyltransferase: AAW50_03030.
  Xanthosine <=> Xanthine. Xanthosine + Orthophosphate <=> Xanthine + alpha-D-Ribose 1-phosphate (R02297, EC 2.4.2.1). Catalysed by purine-nucleoside phosphorylase: AAW50_01720.
  Guanine => GMP. GMP + Diphosphate <=> Guanine + 5-Phospho-alpha-D-ribose 1-diphosphate (R01229, EC 2.4.2.8). Catalysed by hypoxanthine phosphoribosyltransferase: AAW50_03030.
  dGMP <=> dGDP. ATP + dGMP <=> ADP + dGDP (R02090, EC 2.7.4.8). Catalysed by guanylate kinase: AAW50_02745.
  dZMP => dZDP. dZMP + ATP <=> dZDP + ADP (R12852, EC 2.7.4.8). Catalysed by guanylate kinase: AAW50_02745.
  Deoxyguanosine <=> Guanine. Deoxyguanosine + Orthophosphate <=> Guanine + 2-Deoxy-D-ribose 1-phosphate (R01969, EC 2.4.2.1). Catalysed by purine-nucleoside phosphorylase: AAW50_01720.
  alpha-D-Ribose 1-phosphate <=> D-Ribose 5-phosphate (R01057, EC 5.4.2.7). Catalysed by phosphopentomutase: AAW50_02015.
  2',3'-Cyclic AMP => 3'-AMP. 2',3'-Cyclic AMP + H2O <=> 3'-AMP (R03537, EC 3.1.4.16). Catalysed by 2',3'-cyclic-nucleotide 2'-phosphodiesterase: AAW50_00350.
  2',3'-Cyclic GMP => Guanosine 3'-phosphate. 2',3'-Cyclic GMP + H2O <=> Guanosine 3'-phosphate (R05135, EC 3.1.4.16). Catalysed by 2',3'-cyclic-nucleotide 2'-phosphodiesterase: AAW50_00350.

This pathway is Purine metabolism - Mycoplasmopsis canis LV.
KEGG pathway mcas00230
Class: Metabolism > Nucleotide metabolism

[Modules complete in this genome]
  PRPP biosynthesis, ribose-5P => PRPP (M00005)
